Toluene degradation - Leisingera sp. M523
KEGG pathway leim00623
Organism: Leisingera sp. M523 (Prokaryotes > Bacteria > Alphaproteobacteria > Leisingera)
Genes are placed on KEGG's reference pathway by orthology. The organism may not use every step.
Class: Metabolism > Xenobiotics biodegradation and metabolism

[Reactions]
  3-Methyl-cis,cis-hexadienedioate => 4-Methylmuconolactone. 4-Methylmuconolactone <=> 3-Methyl-cis,cis-hexadienedioate (R05300, EC 5.5.1.1). Catalysed by muconate cycloisomerase: K3557_12850.
  3-Methyl-cis,cis-hexadienedioate <=> 3-Methylmuconolactone (R09229, EC 5.5.1.1). Catalysed by muconate cycloisomerase: K3557_12850.
  2-Chloro-5-methylmaleylacetate => 5-Methylmaleylacetate. 2-Chloro-5-methylmaleylacetate + NADH + H+ <=> 5-Methylmaleylacetate + NAD+ + Hydrochloric acid (R09223, EC 1.3.1.32). Catalysed by maleylacetate reductase: K3557_02020.
  5-Methylmaleylacetate => 2-Methyl-3-oxoadipate. 5-Methylmaleylacetate + NADH + H+ <=> 2-Methyl-3-oxoadipate + NAD+ (R09224, EC 1.3.1.32). Catalysed by maleylacetate reductase: K3557_02020.
